EMBL GEMs Anaerovorax odorimutans DSM 5092: Vitamins and Cofactor Biosynthesis
Organism: Anaerovorax odorimutans DSM 5092
5 reactions and 3 genes.
The model file names no subsystems; reactions are grouped by the subsystem or pathway that their identifiers have in BiGG, VMH, KEGG or MetaCyc, so a group may be only a fragment of its pathway.

1. Acyl Carrier Protein Synthase (ACPS), EC 3.6.1.-
   CoA + H2O → 2 H+ + Pantetheine 4'-phosphate + Adenosine 3',5'-bisphosphate  (cytosol)
   Genes: WP_051280234.1

2. Hydroxymethylpyrimidine kinase (CTP) (HMPK2)
   4-Amino-5-hydroxymethyl-2-methylpyrimidine + CTP → 4-Amino-2-methyl-5-phosphomethylpyrimidine + CDP + H+  (cytosol)
   Genes: WP_027399375.1

3. Hydroxymethylpyrimidine kinase (UTP) (HMPK3)
   4-Amino-5-hydroxymethyl-2-methylpyrimidine + UTP → 4-Amino-2-methyl-5-phosphomethylpyrimidine + H+ + UDP  (cytosol)
   Genes: WP_027399375.1

4. Hydroxymethylpyrimidine kinase (GTP) (HMPK4)
   4-Amino-5-hydroxymethyl-2-methylpyrimidine + GTP → 4-Amino-2-methyl-5-phosphomethylpyrimidine + GDP + H+  (cytosol)
   Genes: WP_027399375.1

5. 2C-methyl-D-erythritol 2,4 cyclodiphosphate dehydratase (MECDPDH4)
   2-C-methyl-D-erythritol 2,4-cyclodiphosphate + H+ + Ferredoxin (reduced form 4:2) → 1-hydroxy-2-methyl-2-(E)-butenyl 4-diphosphate + H2O + Ferredoxin (oxidized form 4:2)  (cytosol)
   Genes: WP_027398303.1